unknown_taxon_SEED_model (freiburgermsu/CommScores): Transport (part 2 of 2)
Organism: an organism or community that the file does not name
212 reactions and 653 genes.
The model file names no subsystems; reactions are grouped by the subsystem or pathway that their identifiers have in BiGG, VMH, KEGG or MetaCyc, so a group may be only a fragment of its pathway.

- Mn2+ [extracellular] + H+ [extracellular] → Mn2+ [cytosol] + H+ [cytosol]. manganese transport in via proton symport (EC 2.A.55.-.-), encoded by SF1_S9_assembly.RAST.CDS.2191 or SF1_S9_assembly.RAST.CDS.2191_mRNA.
- H2O [cytosol] + ATP [cytosol] + L-Methionine S-oxide [extracellular] → ADP [cytosol] + Phosphate [cytosol] + H+ [cytosol] + L-Methionine S-oxide [cytosol]. L-methionine S-oxide transport via ABC system, encoded by (SF1_S9_assembly.RAST.CDS.1181 or SF1_S9_assembly.RAST.CDS.1181_mRNA) and (SF1_S9_assembly.RAST.CDS.5101 or SF1_S9_assembly.RAST.CDS.5101_mRNA) and (SF1_S9_assembly.RAST.CDS.5102 or SF1_S9_assembly.RAST.CDS.5102_mRNA).
- 2-Oxoglutarate [extracellular] + H+ [extracellular] ⇌ 2-Oxoglutarate [cytosol] + H+ [cytosol]. Transport of a ketoglutarate extracellular (EC 2.A.1.6.-), encoded by SF1_S9_assembly.RAST.CDS.2321 or SF1_S9_assembly.RAST.CDS.2321_mRNA or SF1_S9_assembly.RAST.CDS.2483 or SF1_S9_assembly.RAST.CDS.2483_mRNA.
- H+ [extracellular] + D-Malate [extracellular] ⇌ H+ [cytosol] + D-Malate [cytosol]. D-malate transport in via proton symport, encoded by SF1_S9_assembly.RAST.CDS.3000 or SF1_S9_assembly.RAST.CDS.3000_mRNA.
- D-Glucose [extracellular] + Phosphoenolpyruvate [cytosol] → Pyruvate [cytosol] + D-glucose-6-phosphate [cytosol]. D glucose transport via PEP Pyr PTS, encoded by (SF1_S9_assembly.RAST.CDS.4858 or SF1_S9_assembly.RAST.CDS.4858_mRNA) and (SF1_S9_assembly.RAST.CDS.4785 or SF1_S9_assembly.RAST.CDS.767) and (SF1_S9_assembly.RAST.CDS.4856 or SF1_S9_assembly.RAST.CDS.4856_mRNA) and (SF1_S9_assembly.RAST.CDS.4785 or SF1_S9_assembly.RAST.CDS.767) and (SF1_S9_assembly.RAST.CDS.3097 or SF1_S9_assembly.RAST.CDS.3097_mRNA or SF1_S9_assembly.RAST.CDS.4857 or SF1_S9_assembly.RAST.CDS.4857_mRNA) and SF1_S9_assembly.RAST.CDS.4856 and SF1_S9_assembly.RAST.CDS.537 and (SF1_S9_assembly.RAST.CDS.2051 or SF1_S9_assembly.RAST.CDS.2051_mRNA) and SF1_S9_assembly.RAST.CDS.537.
- H+ [extracellular] + Nitrate [extracellular] → H+ [cytosol] + Nitrate [cytosol]. nitrate transport in via proton symport, encoded by SF1_S9_assembly.RAST.CDS.4959.
- 3 H+ [extracellular] + Nitrate [cytosol] + Cytochrome c2+ [cytosol] → H2O [cytosol] + Nitrite [cytosol] + Cytochrome c3+ [cytosol]. Nitrate reductase cytochrome-c type (2 protons translocated), encoded by (SF1_S9_assembly.RAST.CDS.4964 or SF1_S9_assembly.RAST.CDS.4964_mRNA) and SF1_S9_assembly.RAST.CDS.2591 and (SF1_S9_assembly.RAST.CDS.4963 or SF1_S9_assembly.RAST.CDS.4963_mRNA) and (SF1_S9_assembly.RAST.CDS.2594 or SF1_S9_assembly.RAST.CDS.2594_mRNA) and (SF1_S9_assembly.RAST.CDS.4962 or SF1_S9_assembly.RAST.CDS.4962_mRNA) and (SF1_S9_assembly.RAST.CDS.4961 or SF1_S9_assembly.RAST.CDS.4961_mRNA).
- Formate [cytosol] + 3 H+ [cytosol] + 2 Cytochrome c3+ [cytosol] → CO2 [cytosol] + H+ [extracellular] + 2 Cytochrome c2+ [cytosol]. sul00010 c, encoded by (SF1_S9_assembly.RAST.CDS.3889 or SF1_S9_assembly.RAST.CDS.3890) and (SF1_S9_assembly.RAST.CDS.356 or SF1_S9_assembly.RAST.CDS.357) and (SF1_S9_assembly.RAST.CDS.3235 or SF1_S9_assembly.RAST.CDS.3235_mRNA) and (SF1_S9_assembly.RAST.CDS.3893 or SF1_S9_assembly.RAST.CDS.3893_mRNA) and (SF1_S9_assembly.RAST.CDS.3891 or SF1_S9_assembly.RAST.CDS.3891_mRNA).
- H+ [extracellular] + Nitrate [cytosol] + Menaquinol 8 [cytosol] → H2O [cytosol] + Nitrite [cytosol] + Menaquinone 8 [cytosol]. Nitrate reductase (Menaquinol-8) (periplasm), encoded by (SF1_S9_assembly.RAST.CDS.4964 or SF1_S9_assembly.RAST.CDS.4964_mRNA) and SF1_S9_assembly.RAST.CDS.2591 and (SF1_S9_assembly.RAST.CDS.4963 or SF1_S9_assembly.RAST.CDS.4963_mRNA) and (SF1_S9_assembly.RAST.CDS.4962 or SF1_S9_assembly.RAST.CDS.4962_mRNA) and (SF1_S9_assembly.RAST.CDS.4961 or SF1_S9_assembly.RAST.CDS.4961_mRNA).
- H+ [extracellular] + Nitrate [cytosol] + Ubiquinol-8 [cytosol] → H2O [cytosol] + Nitrite [cytosol] + Ubiquinone-8 [cytosol]. Nitrate reductase (Ubiquinol-8) (periplasm) (EC 1.7.99.4), encoded by (SF1_S9_assembly.RAST.CDS.2595 or SF1_S9_assembly.RAST.CDS.2595_mRNA) and (SF1_S9_assembly.RAST.CDS.4964 or SF1_S9_assembly.RAST.CDS.4964_mRNA) and SF1_S9_assembly.RAST.CDS.2591 and (SF1_S9_assembly.RAST.CDS.4963 or SF1_S9_assembly.RAST.CDS.4963_mRNA) and (SF1_S9_assembly.RAST.CDS.2593 or SF1_S9_assembly.RAST.CDS.2593_mRNA) and (SF1_S9_assembly.RAST.CDS.2592 or SF1_S9_assembly.RAST.CDS.2592_mRNA) and (SF1_S9_assembly.RAST.CDS.4962 or SF1_S9_assembly.RAST.CDS.4962_mRNA) and (SF1_S9_assembly.RAST.CDS.4961 or SF1_S9_assembly.RAST.CDS.4961_mRNA).
- Phosphate [extracellular] + 3 Na+ [extracellular] → Phosphate [cytosol] + 3 Na+ [cytosol]. phosphate transport inout via three Na plus symporter (EC 2.A.58.-.-), encoded by SF1_S9_assembly.RAST.CDS.4345 or SF1_S9_assembly.RAST.CDS.4345_mRNA.
- H2O [cytosol] + ATP [cytosol] + L-Arginine [extracellular] → ADP [cytosol] + Phosphate [cytosol] + L-Arginine [cytosol] + H+ [cytosol]. ATP phosphohydrolase polar amino acid importing (EC 3.6.3.21, 3.A.1.3.-), encoded by (SF1_S9_assembly.RAST.CDS.231 or SF1_S9_assembly.RAST.CDS.231_mRNA) and (SF1_S9_assembly.RAST.CDS.232 or SF1_S9_assembly.RAST.CDS.232_mRNA) and (SF1_S9_assembly.RAST.CDS.228 or SF1_S9_assembly.RAST.CDS.228_mRNA) and (SF1_S9_assembly.RAST.CDS.229 or SF1_S9_assembly.RAST.CDS.229_mRNA) and (SF1_S9_assembly.RAST.CDS.230 or SF1_S9_assembly.RAST.CDS.230_mRNA).
- H2O [cytosol] + ATP [cytosol] + D-Ribose [extracellular] → ADP [cytosol] + Phosphate [cytosol] + H+ [cytosol] + D-Ribose [cytosol]. monosaccharide transporting ATPase (EC 3.6.3.17), encoded by (SF1_S9_assembly.RAST.CDS.3789 or SF1_S9_assembly.RAST.CDS.3789_mRNA) and (SF1_S9_assembly.RAST.CDS.3792 or SF1_S9_assembly.RAST.CDS.3792_mRNA) and (SF1_S9_assembly.RAST.CDS.3791 or SF1_S9_assembly.RAST.CDS.3791_mRNA) and (SF1_S9_assembly.RAST.CDS.3790 or SF1_S9_assembly.RAST.CDS.3790_mRNA).
- H+ [extracellular] + HYXN [extracellular] ⇌ H+ [cytosol] + HYXN [cytosol]. Hypoxanthine ion-coupled transport, encoded by SF1_S9_assembly.RAST.CDS.424 or SF1_S9_assembly.RAST.CDS.424_mRNA or SF1_S9_assembly.RAST.CDS.4394 or SF1_S9_assembly.RAST.CDS.4394_mRNA.
- H2O [cytosol] + ATP [cytosol] + Sulfoacetate [extracellular] → ADP [cytosol] + Phosphate [cytosol] + H+ [cytosol] + Sulfoacetate [cytosol]. sulfoacetate transport via ABC system, encoded by (SF1_S9_assembly.RAST.CDS.316 or SF1_S9_assembly.RAST.CDS.316_mRNA) and (SF1_S9_assembly.RAST.CDS.315 or SF1_S9_assembly.RAST.CDS.315_mRNA) and (SF1_S9_assembly.RAST.CDS.318 or SF1_S9_assembly.RAST.CDS.318_mRNA).
- Mg [cytosol] ⇌ Mg [extracellular]. magnesium transport in/out via permease (no H+) (EC 1.A.35.-.-), encoded by SF1_S9_assembly.RAST.CDS.1663 or SF1_S9_assembly.RAST.CDS.1663_mRNA or SF1_S9_assembly.RAST.CDS.199 or SF1_S9_assembly.RAST.CDS.199_mRNA or SF1_S9_assembly.RAST.CDS.3036 or SF1_S9_assembly.RAST.CDS.3036_mRNA.
- H+ [extracellular] + L-Tyrosine [extracellular] ⇌ H+ [cytosol] + L-Tyrosine [cytosol]. TYRt6 (EC 2.A.3.1.-), encoded by (SF1_S9_assembly.RAST.CDS.1257 or SF1_S9_assembly.RAST.CDS.1257_mRNA) or (SF1_S9_assembly.RAST.CDS.2005 or SF1_S9_assembly.RAST.CDS.2005_mRNA).
- H+ [extracellular] + Urate [extracellular] ⇌ H+ [cytosol] + Urate [cytosol]. Uric acid permease, encoded by SF1_S9_assembly.RAST.CDS.3356 or SF1_S9_assembly.RAST.CDS.3356_mRNA.
- H2O [cytosol] + ATP [cytosol] + Mn2+ [extracellular] → ADP [cytosol] + Phosphate [cytosol] + Mn2+ [cytosol] + H+ [cytosol]. ABC type manganese permease complex (EC 3.6.3.35, 3.A.1.15.-, 7.2.2.c), encoded by (SF1_S9_assembly.RAST.CDS.964 or SF1_S9_assembly.RAST.CDS.964_mRNA) and (SF1_S9_assembly.RAST.CDS.963 or SF1_S9_assembly.RAST.CDS.963_mRNA) and (SF1_S9_assembly.RAST.CDS.962 or SF1_S9_assembly.RAST.CDS.962_mRNA) and (SF1_S9_assembly.RAST.CDS.965 or SF1_S9_assembly.RAST.CDS.965_mRNA).
- H2O [cytosol] + ATP [cytosol] + Vitamin B12 [extracellular] → ADP [cytosol] + Phosphate [cytosol] + H+ [cytosol] + Vitamin B12 [cytosol]. Vitamin ABC transport, encoded by SF1_S9_assembly.RAST.CDS.885 and SF1_S9_assembly.RAST.CDS.2243 and SF1_S9_assembly.RAST.CDS.883.
- H2O [cytosol] + ATP [cytosol] + methanesulfonate [extracellular] → ADP [cytosol] + Phosphate [cytosol] + H+ [cytosol] + methanesulfonate [cytosol]. methanesulfonate transport via ABC system, encoded by (SF1_S9_assembly.RAST.CDS.316 or SF1_S9_assembly.RAST.CDS.316_mRNA) and (SF1_S9_assembly.RAST.CDS.315 or SF1_S9_assembly.RAST.CDS.315_mRNA) and (SF1_S9_assembly.RAST.CDS.318 or SF1_S9_assembly.RAST.CDS.318_mRNA).
- H+ [extracellular] + Uracil [extracellular] ⇌ H+ [cytosol] + Uracil [cytosol]. Uracil permease (EC 2.A.40.-.-), encoded by (SF1_S9_assembly.RAST.CDS.1107 or SF1_S9_assembly.RAST.CDS.1107_mRNA) or SF1_S9_assembly.RAST.CDS.2543 or SF1_S9_assembly.RAST.CDS.2543.
- H2O [cytosol] + ATP [cytosol] + L-Glutamine [extracellular] → ADP [cytosol] + Phosphate [cytosol] + L-Glutamine [cytosol] + H+ [cytosol]. ATP phosphohydrolase polar amino acid importing (EC 3.6.3.21, 7.4.2.1), encoded by (SF1_S9_assembly.RAST.CDS.61 or SF1_S9_assembly.RAST.CDS.61_mRNA) and (SF1_S9_assembly.RAST.CDS.62 or SF1_S9_assembly.RAST.CDS.62_mRNA) and (SF1_S9_assembly.RAST.CDS.2197 or SF1_S9_assembly.RAST.CDS.2197_mRNA or SF1_S9_assembly.RAST.CDS.63 or SF1_S9_assembly.RAST.CDS.63_mRNA).
- H+ [extracellular] + ocdca [extracellular] ⇌ H+ [cytosol] + ocdca [cytosol]. Octadecanoate transport via proton symport, encoded by SF1_S9_assembly.RAST.CDS.2143 or SF1_S9_assembly.RAST.CDS.2143_mRNA.
- K+ [cytosol] → K+ [extracellular]. Potassium uptake (EC 1.A.1.-.-), encoded by SF1_S9_assembly.RAST.CDS.706.
- H+ [extracellular] + L-Rhamnose [extracellular] ⇌ H+ [cytosol] + L-Rhamnose [cytosol]. L-rhamnose transport via proton symport, encoded by SF1_S9_assembly.RAST.CDS.3181 or SF1_S9_assembly.RAST.CDS.3181_mRNA.
- H2O [cytosol] + ATP [cytosol] + Thiamin [extracellular] → ADP [cytosol] + Phosphate [cytosol] + H+ [cytosol] + Thiamin [cytosol]. thiamine transport via ABC system (EC 7.6.2.p), encoded by (SF1_S9_assembly.RAST.CDS.2327 or SF1_S9_assembly.RAST.CDS.2327_mRNA) and (SF1_S9_assembly.RAST.CDS.2325 or SF1_S9_assembly.RAST.CDS.2325_mRNA) and (SF1_S9_assembly.RAST.CDS.2326 or SF1_S9_assembly.RAST.CDS.2326_mRNA).
- L-Phenylalanine [extracellular] + H+ [extracellular] ⇌ L-Phenylalanine [cytosol] + H+ [cytosol]. PHEt6 (EC 2.A.3.1.-), encoded by ((SF1_S9_assembly.RAST.CDS.5004 or SF1_S9_assembly.RAST.CDS.5004_mRNA) and (SF1_S9_assembly.RAST.CDS.1257 or SF1_S9_assembly.RAST.CDS.1257_mRNA)) or (SF1_S9_assembly.RAST.CDS.1257 or SF1_S9_assembly.RAST.CDS.1257_mRNA).
- H+ [extracellular] + L-Inositol [extracellular] ⇌ H+ [cytosol] + L-Inositol [cytosol]. Myo inositol transporter 1, encoded by SF1_S9_assembly.RAST.CDS.2786 or SF1_S9_assembly.RAST.CDS.2786_mRNA.
- H+ [extracellular] + Adenine [extracellular] ⇌ H+ [cytosol] + Adenine [cytosol]. adenine transport in via proton symport, encoded by SF1_S9_assembly.RAST.CDS.3832 or SF1_S9_assembly.RAST.CDS.3832_mRNA.
- H2O [cytosol] + ATP [cytosol] + L-Cystine [extracellular] → ADP [cytosol] + Phosphate [cytosol] + H+ [cytosol] + L-Cystine [cytosol]. L-cystine transport via ABC system (EC 3.A.1.3.-), encoded by (SF1_S9_assembly.RAST.CDS.1635 or SF1_S9_assembly.RAST.CDS.1635_mRNA) and (SF1_S9_assembly.RAST.CDS.1633 or SF1_S9_assembly.RAST.CDS.1633_mRNA) and (SF1_S9_assembly.RAST.CDS.1634 or SF1_S9_assembly.RAST.CDS.1634_mRNA).
- H2O [cytosol] + ATP [cytosol] + GSH [extracellular] → ADP [cytosol] + Phosphate [cytosol] + GSH [cytosol] + H+ [cytosol]. Reduced glutathione via ABC system (periplasm) (EC 7.4.2.i), encoded by SF1_S9_assembly.RAST.CDS.125 and SF1_S9_assembly.RAST.CDS.126 and SF1_S9_assembly.RAST.CDS.123 and SF1_S9_assembly.RAST.CDS.124.
- H2O [cytosol] + ATP [cytosol] + Calomide [extracellular] → ADP [cytosol] + Phosphate [cytosol] + H+ [cytosol] + Calomide [cytosol]. Adenosylcobalamin transport via ABC system (periplasm) (EC 3.6.3.33), encoded by SF1_S9_assembly.RAST.CDS.885 and SF1_S9_assembly.RAST.CDS.2243 and SF1_S9_assembly.RAST.CDS.883.
- H2O [cytosol] + ATP [cytosol] + Ala-Ala [extracellular] → ADP [cytosol] + Phosphate [cytosol] + H+ [cytosol] + Ala-Ala [cytosol]. D-alanyl-D-alanine (DalaDala) transport via ABC system (periplasm) (EC 3.6.3.23), encoded by SF1_S9_assembly.RAST.CDS.2983 and SF1_S9_assembly.RAST.CDS.2982 and SF1_S9_assembly.RAST.CDS.2984 and SF1_S9_assembly.RAST.CDS.2985 and SF1_S9_assembly.RAST.CDS.2986.
- Phosphoenolpyruvate [cytosol] + Sorbitol [extracellular] → Pyruvate [cytosol] + D-mannitol-1-phosphate [cytosol]. D-sorbitol transport via PEP:Pyr PTS (periplasm), encoded by SF1_S9_assembly.RAST.CDS.2506 and SF1_S9_assembly.RAST.CDS.2505 and (SF1_S9_assembly.RAST.CDS.2504 or SF1_S9_assembly.RAST.CDS.2504_mRNA) and (SF1_S9_assembly.RAST.CDS.2506 or SF1_S9_assembly.RAST.CDS.2506_mRNA) and SF1_S9_assembly.RAST.CDS.2504 and SF1_S9_assembly.RAST.CDS.2505.
- Phosphoenolpyruvate [cytosol] + N-Acetylmuramate [extracellular] → Pyruvate [cytosol] + MurNAc 6-phosphate [cytosol]. N-acetylmuramate transport via PEP:Pyr PTS (periplasm), encoded by SF1_S9_assembly.RAST.CDS.3493 and SF1_S9_assembly.RAST.CDS.3493.
- NADH [cytosol] + NADP [cytosol] + 2 H+ [extracellular] → NAD [cytosol] + NADPH [cytosol] + 2 H+ [cytosol]. NAD(P) transhydrogenase (periplasm) (EC 1.6.1.1), encoded by SF1_S9_assembly.RAST.CDS.4312 and (SF1_S9_assembly.RAST.CDS.3130 or SF1_S9_assembly.RAST.CDS.3130_mRNA) and (SF1_S9_assembly.RAST.CDS.4311 or SF1_S9_assembly.RAST.CDS.4311_mRNA) and SF1_S9_assembly.RAST.CDS.4312.
- H2O [cytosol] + D-Glucose [cytosol] + Ubiquinone-8 [extracellular] → H+ [cytosol] + GLCN [cytosol] + Ubiquinol-8 [extracellular]. Glucose dehydrogenase (ubiquinone-8 as acceptor) (periplasm), encoded by SF1_S9_assembly.RAST.CDS.201 or SF1_S9_assembly.RAST.CDS.201_mRNA.
- H2O [cytosol] + ATP [cytosol] + K+ [extracellular] → ADP [cytosol] + Phosphate [cytosol] + H+ [cytosol] + K+ [cytosol]. K plus importing ATPase (EC 3.6.3.10, 3.6.3.12, 7.2.2.d), encoded by SF1_S9_assembly.RAST.CDS.5057 and SF1_S9_assembly.RAST.CDS.5056 and SF1_S9_assembly.RAST.CDS.5058.
- H2O [cytosol] + ATP [cytosol] + Cbl [extracellular] → ADP [cytosol] + Phosphate [cytosol] + H+ [cytosol] + Cbl [cytosol]. Cob(1)alamin transport via ABC system (periplasm) (EC 3.6.3.33), encoded by (SF1_S9_assembly.RAST.CDS.3126 or SF1_S9_assembly.RAST.CDS.3126_mRNA) and SF1_S9_assembly.RAST.CDS.885 and SF1_S9_assembly.RAST.CDS.2243 and SF1_S9_assembly.RAST.CDS.883.
- H2O [cytosol] + ATP [cytosol] + Maltohexaose [extracellular] → ADP [cytosol] + Phosphate [cytosol] + H+ [cytosol] + Maltohexaose [cytosol]. maltohexaose transport via ABC system (periplasm), encoded by (SF1_S9_assembly.RAST.CDS.4360 or SF1_S9_assembly.RAST.CDS.4360_mRNA) and (SF1_S9_assembly.RAST.CDS.4361 or SF1_S9_assembly.RAST.CDS.4361_mRNA).
- 2 H+ [cytosol] + H2 [cytosol] + Ubiquinone-8 [cytosol] → 2 H+ [extracellular] + Ubiquinol-8 [cytosol]. hydrogenase (ubiquinone-8: 2 protons) (periplasm) (EC 1.18.99.1), encoded by (SF1_S9_assembly.RAST.CDS.445 or SF1_S9_assembly.RAST.CDS.445_mRNA) and (SF1_S9_assembly.RAST.CDS.442 or SF1_S9_assembly.RAST.CDS.442_mRNA) and (SF1_S9_assembly.RAST.CDS.4975 or SF1_S9_assembly.RAST.CDS.4975_mRNA or SF1_S9_assembly.RAST.CDS.5282 or SF1_S9_assembly.RAST.CDS.5282_mRNA).
- H+ [extracellular] + (CH3)3NO [extracellular] + Menaquinol 8 [cytosol] → H2O [extracellular] + (CH3)3N [extracellular] + Menaquinone 8 [cytosol]. Trimethylamine N-oxide reductase (menaquinol 8) (periplasm), encoded by SF1_S9_assembly.RAST.CDS.1395 or SF1_S9_assembly.RAST.CDS.1395_mRNA.
- DMSO [extracellular] + Menaquinol 8 [cytosol] → H2O [extracellular] + Methyl sulfide [extracellular] + Menaquinone 8 [cytosol]. Dimethyl sulfoxide reductase (Menaquinol 8) (periplasm), encoded by (SF1_S9_assembly.RAST.CDS.270 or SF1_S9_assembly.RAST.CDS.595) and (SF1_S9_assembly.RAST.CDS.267 or SF1_S9_assembly.RAST.CDS.268 or SF1_S9_assembly.RAST.CDS.441 or SF1_S9_assembly.RAST.CDS.4990 or SF1_S9_assembly.RAST.CDS.597) and (SF1_S9_assembly.RAST.CDS.269 or SF1_S9_assembly.RAST.CDS.4991 or SF1_S9_assembly.RAST.CDS.596) and SF1_S9_assembly.RAST.CDS.4992.
- Methyl sulfide [cytosol] ⇌ Methyl sulfide [extracellular]. Dimethyl sulfide transport via diffusion (extracellular to periplasm), encoded by unknown gene.
- H+ [extracellular] + Shikimate [extracellular] ⇌ H+ [cytosol] + Shikimate [cytosol]. shikimate transport in via proton symport (periplasm), encoded by SF1_S9_assembly.RAST.CDS.5256 or SF1_S9_assembly.RAST.CDS.5256_mRNA.
- H+ [cytosol] + 2 Cl- [extracellular] ⇌ H+ [extracellular] + 2 Cl- [cytosol]. Chlorideproton antiport, encoded by SF1_S9_assembly.RAST.CDS.2247 or SF1_S9_assembly.RAST.CDS.2247_mRNA.
- Nicotinamide ribonucleotide [extracellular] ⇌ Nicotinamide ribonucleotide [cytosol]. NMN permease (periplasm), encoded by SF1_S9_assembly.RAST.CDS.3440 or SF1_S9_assembly.RAST.CDS.3440_mRNA or SF1_S9_assembly.RAST.CDS.4884 or SF1_S9_assembly.RAST.CDS.4884_mRNA.
- PAN [extracellular] + Na+ [extracellular] ⇌ PAN [cytosol] + Na+ [cytosol]. Pantothenate sodium symporter (periplasm), encoded by SF1_S9_assembly.RAST.CDS.4410 or SF1_S9_assembly.RAST.CDS.4410_mRNA.
- Co2+ [cytosol] ⇌ Co2+ [extracellular]. cobalt (Co+2) transport via diffusion (extracellular to periplasm), encoded by SF1_S9_assembly.RAST.CDS.1663 or SF1_S9_assembly.RAST.CDS.1663_mRNA or SF1_S9_assembly.RAST.CDS.199 or SF1_S9_assembly.RAST.CDS.199_mRNA or SF1_S9_assembly.RAST.CDS.3036 or SF1_S9_assembly.RAST.CDS.3036_mRNA.
- H+ [extracellular] + LACT [extracellular] ⇌ H+ [cytosol] + LACT [cytosol]. Lactose transport via proton symport (periplasm), encoded by SF1_S9_assembly.RAST.CDS.1034 or SF1_S9_assembly.RAST.CDS.1034_mRNA or SF1_S9_assembly.RAST.CDS.3861 or SF1_S9_assembly.RAST.CDS.3861_mRNA.
- Cl- [extracellular] → Cl- [cytosol]. chloride (Cl-1) transport via diffusion (extracellular to periplasm), encoded by SF1_S9_assembly.RAST.CDS.2184 or SF1_S9_assembly.RAST.CDS.2184_mRNA.
- H+ [extracellular] + D-Galactonate [extracellular] ⇌ H+ [cytosol] + D-Galactonate [cytosol]. D-galactonate transport via proton symport (periplasm), encoded by SF1_S9_assembly.RAST.CDS.1325 or SF1_S9_assembly.RAST.CDS.1325_mRNA or SF1_S9_assembly.RAST.CDS.3728 or SF1_S9_assembly.RAST.CDS.3728_mRNA or SF1_S9_assembly.RAST.CDS.675 or SF1_S9_assembly.RAST.CDS.675_mRNA.
- H+ [extracellular] + Phenylpropanoate [extracellular] ⇌ H+ [cytosol] + Phenylpropanoate [cytosol]. 3-phenylpropionate transport via proton symport, reversible (periplasm), encoded by SF1_S9_assembly.RAST.CDS.2438 or SF1_S9_assembly.RAST.CDS.2438_mRNA.
- H2O [cytosol] + ATP [cytosol] + Hg2+ [cytosol] → ADP [cytosol] + Phosphate [cytosol] + H+ [cytosol] + Hg2+ [extracellular]. Mercury (Hg+2) ABC transporter (periplasm), encoded by SF1_S9_assembly.RAST.CDS.2615 or SF1_S9_assembly.RAST.CDS.3059 or SF1_S9_assembly.RAST.CDS.639.
- H+ [extracellular] + Enterobactin [cytosol] ⇌ H+ [cytosol] + Enterobactin [extracellular]. enterochelin transport (secretion), encoded by SF1_S9_assembly.RAST.CDS.4876 or SF1_S9_assembly.RAST.CDS.4876_mRNA.
- H+ [extracellular] + Pseudouridine [extracellular] ⇌ H+ [cytosol] + Pseudouridine [cytosol]. pseudouridine:proton symport, encoded by SF1_S9_assembly.RAST.CDS.724 or SF1_S9_assembly.RAST.CDS.724_mRNA.
- Propionate [extracellular] + Na+ [extracellular] ⇌ Propionate [cytosol] + Na+ [cytosol]. Na+/Propionate symporter (periplasm), encoded by SF1_S9_assembly.RAST.CDS.1641.
- H+ [extracellular] + L-Threonine [cytosol] → H+ [cytosol] + L-Threonine [extracellular]. L-threonine efflux transport via proton antiport (periplasm), encoded by SF1_S9_assembly.RAST.CDS.74 or SF1_S9_assembly.RAST.CDS.74_mRNA.
- H+ [extracellular] + L-Homoserine [cytosol] → H+ [cytosol] + L-Homoserine [extracellular]. L-homoserineserine efflux via proton symport, encoded by SF1_S9_assembly.RAST.CDS.74 or SF1_S9_assembly.RAST.CDS.74_mRNA.
- MTTL [extracellular] ⇌ MTTL [cytosol]. Methanethiol Transport, encoded by unknown gene.
- H+ [extracellular] + Tetrathionate [extracellular] ⇌ H+ [cytosol] + Tetrathionate [cytosol]. Tetrathionate transport in via proton symport, encoded by unknown gene.
- Methane [extracellular] ⇌ Methane [cytosol]. Methane Transport, encoded by unknown gene.
- H2O [cytosol] + ATP [cytosol] + fe3 [extracellular] → ADP [cytosol] + Phosphate [cytosol] + H+ [cytosol] + fe3 [cytosol]. ATP phosphohydrolase ferric ion transporting (EC 3.6.3.30, 7.2.2.e), encoded by unknown gene.
- O2 [extracellular] → O2 [cytosol]. O2 transport via diffusion, encoded by unknown gene.
- Methanol [extracellular] ⇌ Methanol [cytosol]. Methanol diffusion, encoded by unknown gene.
- CO2 [extracellular] ⇌ CO2 [cytosol]. CO2 transporter via diffusion, encoded by unknown gene.
- Ethanol [cytosol] ⇌ Ethanol [extracellular]. ethanol transport via diffusion (extracellular to periplasm), encoded by unknown gene.
- Acetaldehyde [cytosol] ⇌ Acetaldehyde [extracellular]. acetaldehyde transport via diffusion (extracellular to periplasm), encoded by unknown gene.
- NO [cytosol] ⇌ NO [extracellular]. nitric oxide transport via diffusion (extracellular to periplasm), encoded by unknown gene.
- H2 [cytosol] ⇌ H2 [extracellular]. hydrogen transport via diffusion (extracellular to periplasm), encoded by unknown gene.
- Nitrous oxide [cytosol] ⇌ Nitrous oxide [extracellular]. nitrious oxide transport via diffusion (extracellular to periplasm), encoded by unknown gene.
- H+ [extracellular] + D-Lactate [extracellular] ⇌ H+ [cytosol] + D-Lactate [cytosol]. D-lactate transport via proton symport (periplasm), encoded by unknown gene.
- (R)-1,2-Propanediol [cytosol] ⇌ (R)-1,2-Propanediol [extracellular]. (R)-Propane-1,2-diol transport via diffusion (extracellular to periplasm), encoded by unknown gene.
- H2S [cytosol] ⇌ H2S [extracellular]. h2s transport (periplasm), encoded by unknown gene.
- Sulfite [cytosol] ⇌ Sulfite [extracellular]. sulfite transport via diffusion (extracellular to periplasm), encoded by unknown gene.
- NAD [cytosol] + 4 H+ [extracellular] + Ubiquinol-8 [cytosol] → NADH [cytosol] + 5 H+ [cytosol] + Ubiquinone-8 [cytosol]. NADH dehydrogenase (ubiquinone-8 & 4 protons) (EC 1.6.5.3), encoded by SF1_S9_assembly.RAST.CDS.2022.
- H+ [extracellular] + 4-Hydroxybenzoate [extracellular] ⇌ H+ [cytosol] + 4-Hydroxybenzoate [cytosol]. 4-Hydroxybenzoate transport via proton symport, encoded by SF1_S9_assembly.RAST.CDS.2213 or SF1_S9_assembly.RAST.CDS.2213_mRNA.
- H+ [extracellular] + 4-Hydroxybenzoate [cytosol] → H+ [cytosol] + 4-Hydroxybenzoate [extracellular]. Transport of 4 hydroxybenzoate, encoded by (SF1_S9_assembly.RAST.CDS.4568 or SF1_S9_assembly.RAST.CDS.4568_mRNA) and (SF1_S9_assembly.RAST.CDS.4569 or SF1_S9_assembly.RAST.CDS.4569_mRNA).
- L-Proline [extracellular] + Na+ [extracellular] ⇌ L-Proline [cytosol] + Na+ [cytosol]. Na plus Proline L symporter, encoded by SF1_S9_assembly.RAST.CDS.1641.
- H+ [extracellular] + L-Proline [extracellular] ⇌ H+ [cytosol] + L-Proline [cytosol]. L-proline transport in via proton symport, encoded by (SF1_S9_assembly.RAST.CDS.2366 or SF1_S9_assembly.RAST.CDS.2366_mRNA or SF1_S9_assembly.RAST.CDS.486 or SF1_S9_assembly.RAST.CDS.486_mRNA or SF1_S9_assembly.RAST.CDS.677 or SF1_S9_assembly.RAST.CDS.677_mRNA) or (SF1_S9_assembly.RAST.CDS.2716 or SF1_S9_assembly.RAST.CDS.2716_mRNA).
- L-Proline [cytosol] → L-Proline [extracellular]. L-proline transport via diffusion (extracellular to periplasm), encoded by SF1_S9_assembly.RAST.CDS.2366 or SF1_S9_assembly.RAST.CDS.2366_mRNA or SF1_S9_assembly.RAST.CDS.486 or SF1_S9_assembly.RAST.CDS.486_mRNA or SF1_S9_assembly.RAST.CDS.677 or SF1_S9_assembly.RAST.CDS.677_mRNA.
- H2O [cytosol] + ATP [cytosol] + L-Proline [extracellular] → ADP [cytosol] + Phosphate [cytosol] + H+ [cytosol] + L-Proline [cytosol]. nonpolar amino acid transporting ATPase (EC 3.6.3.22), encoded by SF1_S9_assembly.RAST.CDS.4003 and SF1_S9_assembly.RAST.CDS.4004 and SF1_S9_assembly.RAST.CDS.4002.
- Cu2+ [cytosol] + H+ [extracellular] → Cu2+ [extracellular] + H+ [cytosol]. copper transport out via proton antiport, encoded by (SF1_S9_assembly.RAST.CDS.2117 or SF1_S9_assembly.RAST.CDS.2117_mRNA) and (SF1_S9_assembly.RAST.CDS.2119 or SF1_S9_assembly.RAST.CDS.2119_mRNA) and (SF1_S9_assembly.RAST.CDS.2118 or SF1_S9_assembly.RAST.CDS.2118_mRNA).
- H2O [cytosol] + ATP [cytosol] + Cu2+ [extracellular] → ADP [cytosol] + Phosphate [cytosol] + Cu2+ [cytosol] + H+ [cytosol]. Copper transport via ABC system, encoded by SF1_S9_assembly.RAST.CDS.2615 or SF1_S9_assembly.RAST.CDS.3059 or SF1_S9_assembly.RAST.CDS.639.
- H2O [cytosol] + ATP [cytosol] + Cu2+ [cytosol] → ADP [cytosol] + Phosphate [cytosol] + Cu2+ [extracellular] + H+ [cytosol]. Copper transporting ATPase (EC 3.6.3.-, 3.6.3.4, 3.A.3.-.-), encoded by SF1_S9_assembly.RAST.CDS.2615 or SF1_S9_assembly.RAST.CDS.3059 or SF1_S9_assembly.RAST.CDS.639.
- H2O [cytosol] + ATP [cytosol] + L-Leucine [extracellular] → ADP [cytosol] + Phosphate [cytosol] + H+ [cytosol] + L-Leucine [cytosol]. nonpolar amino acid transporting ATPase (EC 3.6.3.22), encoded by (SF1_S9_assembly.RAST.CDS.3077 or SF1_S9_assembly.RAST.CDS.3077_mRNA) and (SF1_S9_assembly.RAST.CDS.3078 or SF1_S9_assembly.RAST.CDS.3078_mRNA) and (SF1_S9_assembly.RAST.CDS.3074 or SF1_S9_assembly.RAST.CDS.3074_mRNA) and (SF1_S9_assembly.RAST.CDS.3075 or SF1_S9_assembly.RAST.CDS.3075_mRNA) and (SF1_S9_assembly.RAST.CDS.3076 or SF1_S9_assembly.RAST.CDS.3076_mRNA).
- H+ [extracellular] + L-Leucine [cytosol] ⇌ H+ [cytosol] + L-Leucine [extracellular]. L-leucine transport in via proton antiport (vacuolar), encoded by SF1_S9_assembly.RAST.CDS.1079 or SF1_S9_assembly.RAST.CDS.1079_mRNA.
- H2O [cytosol] + ATP [cytosol] + Fe2+ [extracellular] → ADP [cytosol] + Phosphate [cytosol] + H+ [cytosol] + Fe2+ [cytosol]. iron (II) transport via ABC system, encoded by (SF1_S9_assembly.RAST.CDS.1428 or SF1_S9_assembly.RAST.CDS.1428_mRNA) and (SF1_S9_assembly.RAST.CDS.1430 or SF1_S9_assembly.RAST.CDS.1430_mRNA) and (SF1_S9_assembly.RAST.CDS.1429 or SF1_S9_assembly.RAST.CDS.1429_mRNA).
- Fe2+ [cytosol] ⇌ Fe2+ [extracellular]. iron (II) transport via diffusion (extracellular to periplasm), encoded by (SF1_S9_assembly.RAST.CDS.2824 or SF1_S9_assembly.RAST.CDS.2824_mRNA) or (SF1_S9_assembly.RAST.CDS.1642 or SF1_S9_assembly.RAST.CDS.1642_mRNA).
- H2O [cytosol] + ATP [cytosol] + L-Methionine [extracellular] → ADP [cytosol] + Phosphate [cytosol] + L-Methionine [cytosol] + H+ [cytosol]. nonpolar amino acid transporting ATPase (EC 3.6.3.22), encoded by SF1_S9_assembly.RAST.CDS.5103 and (SF1_S9_assembly.RAST.CDS.1181 or SF1_S9_assembly.RAST.CDS.1181_mRNA) and (SF1_S9_assembly.RAST.CDS.5101 or SF1_S9_assembly.RAST.CDS.5101_mRNA) and (SF1_S9_assembly.RAST.CDS.5102 or SF1_S9_assembly.RAST.CDS.5102_mRNA).
- L-Methionine [cytosol] + H+ [extracellular] ⇌ L-Methionine [extracellular] + H+ [cytosol]. L-methionine transport out via proton antiport, encoded by SF1_S9_assembly.RAST.CDS.1079 or SF1_S9_assembly.RAST.CDS.1079_mRNA.
- H2O [cytosol] + ATP [cytosol] + Zn2+ [extracellular] → ADP [cytosol] + Phosphate [cytosol] + Zn2+ [cytosol] + H+ [cytosol]. zinc transport via ABC system (EC 3.A.1.15.-, 7.2.2.s), encoded by (SF1_S9_assembly.RAST.CDS.1896 or SF1_S9_assembly.RAST.CDS.1896_mRNA or SF1_S9_assembly.RAST.CDS.2644 or SF1_S9_assembly.RAST.CDS.2644_mRNA) and (SF1_S9_assembly.RAST.CDS.1898 or SF1_S9_assembly.RAST.CDS.1898_mRNA or SF1_S9_assembly.RAST.CDS.2645 or SF1_S9_assembly.RAST.CDS.2645_mRNA) and (SF1_S9_assembly.RAST.CDS.1897 or SF1_S9_assembly.RAST.CDS.1897_mRNA or SF1_S9_assembly.RAST.CDS.2646 or SF1_S9_assembly.RAST.CDS.2646_mRNA).
- Zn2+ [cytosol] + H+ [extracellular] + K+ [extracellular] ⇌ Zn2+ [extracellular] + H+ [cytosol] + K+ [cytosol]. ZN2t4, encoded by SF1_S9_assembly.RAST.CDS.4885 or SF1_S9_assembly.RAST.CDS.4885_mRNA.
- Zn2+ [extracellular] + H+ [extracellular] → Zn2+ [cytosol] + H+ [cytosol]. Zn2+:proton symport, encoded by SF1_S9_assembly.RAST.CDS.1082 or SF1_S9_assembly.RAST.CDS.1082_mRNA.
- H2O [cytosol] + ATP [cytosol] + Spermidine [extracellular] → ADP [cytosol] + Phosphate [cytosol] + H+ [cytosol] + Spermidine [cytosol]. spermidine transport via ABC system (EC 3.6.3.31), encoded by (SF1_S9_assembly.RAST.CDS.1054 or SF1_S9_assembly.RAST.CDS.1054_mRNA) and (SF1_S9_assembly.RAST.CDS.1057 or SF1_S9_assembly.RAST.CDS.1057_mRNA) and (SF1_S9_assembly.RAST.CDS.1056 or SF1_S9_assembly.RAST.CDS.1056_mRNA) and (SF1_S9_assembly.RAST.CDS.224 or SF1_S9_assembly.RAST.CDS.224_mRNA) and (SF1_S9_assembly.RAST.CDS.225 or SF1_S9_assembly.RAST.CDS.225_mRNA) and (SF1_S9_assembly.RAST.CDS.1055 or SF1_S9_assembly.RAST.CDS.1055_mRNA) and (SF1_S9_assembly.RAST.CDS.226 or SF1_S9_assembly.RAST.CDS.226_mRNA).
- H+ [extracellular] + Spermidine [cytosol] → H+ [cytosol] + Spermidine [extracellular]. spermidine transport in via proton antiport, encoded by (SF1_S9_assembly.RAST.CDS.1874 or SF1_S9_assembly.RAST.CDS.1874_mRNA) or (SF1_S9_assembly.RAST.CDS.1875 or SF1_S9_assembly.RAST.CDS.1875_mRNA).
- H2O [cytosol] + ATP [cytosol] + L-Lysine [extracellular] → ADP [cytosol] + Phosphate [cytosol] + L-Lysine [cytosol] + H+ [cytosol]. ATP phosphohydrolase polar amino acid importing (EC 3.6.3.21), encoded by (SF1_S9_assembly.RAST.CDS.2086 or SF1_S9_assembly.RAST.CDS.2086_mRNA) and (SF1_S9_assembly.RAST.CDS.2083 or SF1_S9_assembly.RAST.CDS.2083_mRNA) and (SF1_S9_assembly.RAST.CDS.2084 or SF1_S9_assembly.RAST.CDS.2084_mRNA) and (SF1_S9_assembly.RAST.CDS.2085 or SF1_S9_assembly.RAST.CDS.2085_mRNA).
- L-Lysine [cytosol] + H+ [extracellular] → L-Lysine [extracellular] + H+ [cytosol]. L lysine transport out via proton antiport reversible, encoded by (SF1_S9_assembly.RAST.CDS.1015 or SF1_S9_assembly.RAST.CDS.1015_mRNA or SF1_S9_assembly.RAST.CDS.2891 or SF1_S9_assembly.RAST.CDS.2891_mRNA or SF1_S9_assembly.RAST.CDS.3880 or SF1_S9_assembly.RAST.CDS.3880_mRNA or SF1_S9_assembly.RAST.CDS.5178 or SF1_S9_assembly.RAST.CDS.5178_mRNA) or (SF1_S9_assembly.RAST.CDS.245 or SF1_S9_assembly.RAST.CDS.245_mRNA).
- L-Lysine [extracellular] + H+ [extracellular] + Cadaverine [cytosol] ⇌ L-Lysine [cytosol] + H+ [cytosol] + Cadaverine [extracellular]. Lysine/Cadaverine antiporter (periplasm), encoded by SF1_S9_assembly.RAST.CDS.5087 or SF1_S9_assembly.RAST.CDS.5087_mRNA.
- L-Lysine [extracellular] + H+ [extracellular] ⇌ L-Lysine [cytosol] + H+ [cytosol]. L-lysine transport in via proton symport (periplasm), encoded by SF1_S9_assembly.RAST.CDS.1403 or SF1_S9_assembly.RAST.CDS.1403_mRNA.
- Formate [extracellular] + H+ [extracellular] ⇌ Formate [cytosol] + H+ [cytosol]. formate transport in via proton symport, encoded by SF1_S9_assembly.RAST.CDS.279 or SF1_S9_assembly.RAST.CDS.279_mRNA.
- Formate [cytosol] + Oxalate [extracellular] ⇌ Formate [extracellular] + Oxalate [cytosol]. TRANS-RXN-213.ce, encoded by SF1_S9_assembly.RAST.CDS.2181 or SF1_S9_assembly.RAST.CDS.2181_mRNA.
- H2O [cytosol] + ATP [cytosol] + H2S2O3 [extracellular] → ADP [cytosol] + Phosphate [cytosol] + H+ [cytosol] + H2S2O3 [cytosol]. thiosulfate transport via ABC system (EC 3.6.3.25, 7.3.2.d), encoded by (SF1_S9_assembly.RAST.CDS.4847 or SF1_S9_assembly.RAST.CDS.4847_mRNA) and (SF1_S9_assembly.RAST.CDS.4844 or SF1_S9_assembly.RAST.CDS.4844_mRNA).
- H2S2O3 [cytosol] ⇌ H2S2O3 [extracellular]. thiosulfate transport via diffusion (extracellular to periplasm), encoded by unknown gene.
- H2O [cytosol] + ATP [cytosol] + L-Isoleucine [extracellular] → ADP [cytosol] + Phosphate [cytosol] + H+ [cytosol] + L-Isoleucine [cytosol]. nonpolar amino acid transporting ATPase (EC 3.6.3.22), encoded by (SF1_S9_assembly.RAST.CDS.3077 or SF1_S9_assembly.RAST.CDS.3077_mRNA) and (SF1_S9_assembly.RAST.CDS.3078 or SF1_S9_assembly.RAST.CDS.3078_mRNA) and (SF1_S9_assembly.RAST.CDS.3074 or SF1_S9_assembly.RAST.CDS.3074_mRNA) and (SF1_S9_assembly.RAST.CDS.3075 or SF1_S9_assembly.RAST.CDS.3075_mRNA) and (SF1_S9_assembly.RAST.CDS.3076 or SF1_S9_assembly.RAST.CDS.3076_mRNA).
- H+ [extracellular] + L-Isoleucine [cytosol] ⇌ H+ [cytosol] + L-Isoleucine [extracellular]. L-isoleucine transport in via proton antiport (vacuolar), encoded by SF1_S9_assembly.RAST.CDS.1079 or SF1_S9_assembly.RAST.CDS.1079_mRNA.
- H2O [cytosol] + ATP [cytosol] + L-Valine [extracellular] → ADP [cytosol] + Phosphate [cytosol] + H+ [cytosol] + L-Valine [cytosol]. nonpolar amino acid transporting ATPase (EC 3.6.3.22), encoded by (SF1_S9_assembly.RAST.CDS.3077 or SF1_S9_assembly.RAST.CDS.3077_mRNA) and (SF1_S9_assembly.RAST.CDS.3078 or SF1_S9_assembly.RAST.CDS.3078_mRNA) and (SF1_S9_assembly.RAST.CDS.3074 or SF1_S9_assembly.RAST.CDS.3074_mRNA) and (SF1_S9_assembly.RAST.CDS.3075 or SF1_S9_assembly.RAST.CDS.3075_mRNA) and (SF1_S9_assembly.RAST.CDS.3076 or SF1_S9_assembly.RAST.CDS.3076_mRNA).
- H+ [extracellular] + L-Valine [cytosol] ⇌ H+ [cytosol] + L-Valine [extracellular]. L-valine:proton antiport, encoded by SF1_S9_assembly.RAST.CDS.1079 or SF1_S9_assembly.RAST.CDS.1079_mRNA.
- 0.5 O2 [cytosol] + 4 H+ [cytosol] + cytochrome-bo-red [cytosol] → H2O [cytosol] + 2 H+ [extracellular] + cytochrome-bo-ox [cytosol]. cytochrome-bd oxidase (2 protons translocated), encoded by (SF1_S9_assembly.RAST.CDS.2680 or SF1_S9_assembly.RAST.CDS.2680_mRNA) and (SF1_S9_assembly.RAST.CDS.2678 or SF1_S9_assembly.RAST.CDS.2678_mRNA) and (SF1_S9_assembly.RAST.CDS.2679 or SF1_S9_assembly.RAST.CDS.2679_mRNA) and (SF1_S9_assembly.RAST.CDS.2681 or SF1_S9_assembly.RAST.CDS.2681_mRNA).
- Ubiquinol-8 [cytosol] + cytochrome-bo-ox [cytosol] → 2 H+ [extracellular] + Ubiquinone-8 [cytosol] + cytochrome-bo-red [cytosol]. cytochrome-bo reductase (ubiquinol: 2 protons), encoded by (SF1_S9_assembly.RAST.CDS.2680 or SF1_S9_assembly.RAST.CDS.2680_mRNA) and (SF1_S9_assembly.RAST.CDS.2678 or SF1_S9_assembly.RAST.CDS.2678_mRNA) and (SF1_S9_assembly.RAST.CDS.2679 or SF1_S9_assembly.RAST.CDS.2679_mRNA) and (SF1_S9_assembly.RAST.CDS.2681 or SF1_S9_assembly.RAST.CDS.2681_mRNA).
- 0.5 O2 [cytosol] + 4 H+ [cytosol] + cytochrome-bd-red [cytosol] → H2O [cytosol] + 2 H+ [extracellular] + cytochrome-bd-ox [cytosol]. cytochrome-bd oxidase (2 protons translocated), encoded by (SF1_S9_assembly.RAST.CDS.4974 or SF1_S9_assembly.RAST.CDS.4974_mRNA or SF1_S9_assembly.RAST.CDS.5281 or SF1_S9_assembly.RAST.CDS.5281_mRNA) and (SF1_S9_assembly.RAST.CDS.4975 or SF1_S9_assembly.RAST.CDS.4975_mRNA or SF1_S9_assembly.RAST.CDS.5282 or SF1_S9_assembly.RAST.CDS.5282_mRNA).
- Ubiquinol-8 [cytosol] + cytochrome-bd-ox [cytosol] → 2 H+ [extracellular] + Ubiquinone-8 [cytosol] + cytochrome-bd-red [cytosol]. cytochrome-bd reductase (ubiquinol: 2 protons), encoded by (SF1_S9_assembly.RAST.CDS.4974 or SF1_S9_assembly.RAST.CDS.4974_mRNA or SF1_S9_assembly.RAST.CDS.5281 or SF1_S9_assembly.RAST.CDS.5281_mRNA) and (SF1_S9_assembly.RAST.CDS.4975 or SF1_S9_assembly.RAST.CDS.4975_mRNA or SF1_S9_assembly.RAST.CDS.5282 or SF1_S9_assembly.RAST.CDS.5282_mRNA).
- Menaquinol 8 [cytosol] + cytochrome-bd-ox [cytosol] → 2 H+ [extracellular] + Menaquinone 8 [cytosol] + cytochrome-bd-red [cytosol]. cytochrome-bd reductase (menaquinol: 2 protons), encoded by (SF1_S9_assembly.RAST.CDS.4974 or SF1_S9_assembly.RAST.CDS.4974_mRNA or SF1_S9_assembly.RAST.CDS.5281 or SF1_S9_assembly.RAST.CDS.5281_mRNA) and (SF1_S9_assembly.RAST.CDS.4975 or SF1_S9_assembly.RAST.CDS.4975_mRNA or SF1_S9_assembly.RAST.CDS.5282 or SF1_S9_assembly.RAST.CDS.5282_mRNA).